Alternate Carbon and Nitrogen source, Dipeptide Metabolism in an organism or community that the file does not name
Subsystem of SRR9220793.asm1 (Gibbons-Lab/2021_microbiome_course_data), a genome-scale metabolic model of an organism or community that the file does not name. It holds 14 reactions and 2 genes.
The model file names no subsystems; reactions are grouped by the subsystem or pathway that their identifiers have in BiGG, VMH, KEGG or MetaCyc, so a group may be only a fragment of its pathway.

reaction | equation | compartment | EC | gene rule | PMID
1 Pyrroline 2 carboxylate cyclation | 5-Amino-2-oxopentanoate <=> 1-Pyrroline-2-carboxylate + H2O + H+ | cytosol | - | none (spontaneous) | -
Aminopeptidase  Ala His | L alaninylhistidine + H2O => L-Alanine + L-Histidine | cytosol | - | k141_22_24 or k141_67_9 | -
Aminopeptidase  Ala Leu | L alaninylleucine + H2O => L-Alanine + L-Leucine | cytosol | - | k141_22_24 or k141_67_9 | -
Hydrolysis of Leucylleucine in the small intestine for cellular uptake | H2O + Leucylleucine <=> 2 L-Leucine | cytosol | 3.4.13 | k141_22_24 or k141_67_9 | -
Aminopeptidase  Ala Thr | L alaninylthreonine + H2O => L-Alanine + L-Threonine | cytosol | - | k141_22_24 or k141_67_9 | -
Aminopeptidase  Ala Trp | L alaninyltryptophan + H2O => L-Alanine + L-Tryptophan | cytosol | - | k141_22_24 or k141_67_9 | -
Aminopeptidase  Gly Gln | L glycinylglutamine + H2O => L-Glutamine + Glycine | cytosol | - | k141_22_24 or k141_67_9 | -
Aminopeptidase  Gly Glu | L glycinylglutamate + H2O => L-Glutamate + Glycine | cytosol | - | k141_22_24 or k141_67_9 | -
Aminopeptidase  Gly Met | L Glycinylmethionine + H2O => Glycine + L-Methionine | cytosol | - | k141_22_24 or k141_67_9 | -
Aminopeptidase  Gly Ser | L glycinylserine + H2O => Glycine + L-Serine | cytosol | - | k141_22_24 or k141_67_9 | -
Aminopeptidase  His Gly | H2O + L histidinylglycine => Glycine + L-Histidine | cytosol | - | k141_22_24 or k141_67_9 | -
Aminopeptidase  His His | H2O + L histidinylhistidine => 2 L-Histidine | cytosol | - | k141_22_24 or k141_67_9 | -
Hydrolysis of glycylycine for uptake | Glycylglycine + H2O => 2 Glycine | cytosol | - | k141_22_24 or k141_67_9 | -
Hydrolysis of glycylphenylalanine | Glycylphenylalanine + H2O => Glycine + L-Phenylalanine | cytosol | 3.4.11.2 | k141_22_24 or k141_67_9 | -

Genes: k141_22_24, k141_67_9